Vitamin B12 metabolism in Campylobacter jejuni jejuni ICDCCJ07004
Subsystem of AGORA 1.03 Campylobacter jejuni jejuni ICDCCJ07004, a genome-scale metabolic model of Campylobacter jejuni jejuni ICDCCJ07004. It holds 10 reactions and 1 gene.

1. Cobinamide adenyltransferase, EC 2.5.1.17
   ATP + Cobinamide + proton ⇌ Adenosyl cobinamide + triphosphate(5-)  (cytosol)

2. Adenosyl cobinamide kinase (GTP)
   Adenosyl cobinamide + GTP → Adenosyl cobinamide phosphate + GDP + proton  (cytosol)

3. Adenosyl cobinamide phosphate guanyltransferase, EC 2.7.7.62
   Adenosyl cobinamide phosphate + GTP + proton → Adenosine-GDP-cobinamide + Diphosphate  (cytosol)

4. Adenosylcobalamin 5-phosphate synthase, EC 2.7.8.26
   Adenosine-GDP-cobinamide + N1-(alpha-D-ribosyl)-5,6-dimethylbenzimidazole → Adenosylcobalamin + GMP + proton  (cytosol)

5. Oxygen Independent coproporphyrinogen-III oxidase, EC 1.3.98.3, 1.3.99.22
   2 S-Adenosyl-L-methionine + Coproporphyrinogen III → 2 carbon dioxide + 2 5-Deoxyadenosine + 2 L-methionine + Protoporphyrinogen IX  (cytosol)
   Genes: 6666666.58937.peg.1124

6. protoporphyrinogen oxidase (anaerobic), EC 1.3.3.4
   3 Fumarate + Protoporphyrinogen IX → Protoporphyrin + 3 Succinate  (cytosol)

7. alpha-ribazole 5-phosphate phosphatase, EC 3.1.3.73
   N1-(5-Phospho-alpha-D-ribosyl)-5,6-dimethylbenzimidazole + Water → hydrogenphosphate + N1-(alpha-D-ribosyl)-5,6-dimethylbenzimidazole  (cytosol)

8. uroporphyrinogen methyltransferase, EC 2.1.1.107
   2 S-Adenosyl-L-methionine + Uroporphyrinogen III → 2 S-Adenosyl-L-homocysteine + dihydrosirohydrochlorin + proton  (cytosol)

9. sirohydrochlorin dehydrogenase (NAD), EC 1.3.1.76
   dihydrosirohydrochlorin + Nicotinamide adenine dinucleotide → proton + Nicotinamide adenine dinucleotide - reduced + sirohydrochlorin  (cytosol)

10. sirohydrochlorin ferrochelatase, EC 4.99.1.4
   Fe2+ + sirohydrochlorin → 3 proton + Siroheme  (cytosol)